One subsystem of Model Exported from COBRA Toolbox (davinsaviro/21soilGEMs), a genome-scale metabolic model of an organism or community that the file does not name: 3 reactions and 7 genes.

reaction | equation | compartment | EC | gene rule | PMID
phosphonoacetaldehyde:NAD+ oxidoreductase | H2O + NAD+ + Phosphonoacetaldehyde <-> NADH + H+ + Phosphonoacetate | cytoplasm | - | Cau_ji_chr_0486 or Cau_ji_chr_0845 or Cau_ji_chr_0846 or Cau_ji_pla_0425 | -
ATP:methylphosphonate 5-triphosphoribosyltransferase | ATP + Methylphosphonate <-> Adenine + alpha-D-Ribose 1-methylphosphonate 5-triphosphate | cytoplasm | - | Cau_ji_chr_2454 or Cau_ji_chr_2638 | -
5-phospho-alpha-D-ribose 1,2-cyclic phosphate 2-phosphohydrolase (alpha-D-ribose 1,5-bisphosphate-forming) | H2O + alpha-D-Ribose 1,2-cyclic phosphate 5-phosphate <-> D-Ribose 1,5-bisphosphate | cytoplasm | - | Cau_ji_chr_2272 | -

Subsystem: Phosphonate and phosphinate metabolism